Transport, periplasmatic in Escherichia coli MS 84 1 (part 3 of 6)
Subsystem of AGORA2 Escherichia coli MS 84 1, a genome-scale metabolic model of Escherichia coli MS 84 1, version 2.01. It holds 1168 reactions.

383. crotonobetaine diffusion extracellular to periplasm
   crotonobetaine [extracellular space] <-> crotonobetaine [periplasm]

384. Crotonobetaine transport, periplasmatic
   crotonobetaine [cytosol] -> crotonobetaine [periplasm]

385. Cu2+ diffusion extracellular to periplasm
   Cu2+ [extracellular space] <-> Cu2+ [periplasm]

386. Copper transport via ABC system, periplasmatic
   ATP [cytosol] + Cu2+ [periplasm] + Water [cytosol] -> ADP [cytosol] + Cu2+ [cytosol] + proton [cytosol] + hydrogenphosphate [cytosol]

387. Copper export via ATPase, periplasmatic
   ATP [cytosol] + Cu2+ [cytosol] + Water [cytosol] -> ADP [cytosol] + Cu2+ [periplasm] + proton [cytosol] + hydrogenphosphate [cytosol]

388. cerivastatin-M1-glucuronide diffusion extracellular to periplasm
   cerivastatin-M1-glucuronide [extracellular space] <-> cerivastatin-M1-glucuronide [periplasm]

389. Glucuronate transport in via proton symport cerivastatin-M1-glucuronide, periplasmatic
   cerivastatin-M1-glucuronide [periplasm] + proton [periplasm] -> cerivastatin-M1-glucuronide [cytosol] + proton [cytosol]

390. cerivastatin-M23-glucuronide diffusion extracellular to periplasm
   cerivastatin-M23-glucuronide [extracellular space] <-> cerivastatin-M23-glucuronide [periplasm]

391. Glucuronate transport in via proton symport cerivastatin-M23-glucuronide, periplasmatic
   cerivastatin-M23-glucuronide [periplasm] + proton [periplasm] -> cerivastatin-M23-glucuronide [cytosol] + proton [cytosol]

392. Cyanate diffusion extracellular to periplasm
   Cyanate [extracellular space] <-> Cyanate [periplasm]

393. Cyanate transport via proton symport, periplasmatic
   Cyanate [periplasm] + proton [periplasm] -> Cyanate [cytosol] + proton [cytosol]

394. Cytidine diffusion extracellular to periplasm
   Cytidine [extracellular space] <-> Cytidine [periplasm]

395. cytidine transport in via proton symport, periplasmatic
   Cytidine [periplasm] + proton [periplasm] -> Cytidine [cytosol] + proton [cytosol]

396. Cytidine Transport in via Sodium Symport, periplasmatic
   Cytidine [periplasm] + Sodium [periplasm] -> Cytidine [cytosol] + Sodium [cytosol]

397. Clonazepam diffusion extracellular to periplasm
   Clonazepam [extracellular space] <-> Clonazepam [periplasm]

398. Deaminated Amiodarone Glucuronide (M14) diffusion extracellular to periplasm
   Deaminated Amiodarone Glucuronide (M14) [extracellular space] <-> Deaminated Amiodarone Glucuronide (M14) [periplasm]

399. Glucuronate transport in via proton symport Deaminated Amiodarone Glucuronide (M14), periplasmatic
   Deaminated Amiodarone Glucuronide (M14) [periplasm] + proton [periplasm] -> Deaminated Amiodarone Glucuronide (M14) [cytosol] + proton [cytosol]

400. beta-glucuronidase reaction product export Deaminated Amiodarone (M5), periplasmatic
   Deaminated Amiodarone (M5) [cytosol] -> Deaminated Amiodarone (M5) [periplasm]

401. Deaminated Amiodarone (M5) diffusion extracellular to periplasm
   Deaminated Amiodarone (M5) [extracellular space] <-> Deaminated Amiodarone (M5) [periplasm]

402. 2-deoxyadenosine diffusion extracellular to periplasm
   2-deoxyadenosine [extracellular space] <-> 2-deoxyadenosine [periplasm]

403. deoxyadenosine transport in via proton symport reversible, periplasmatic
   2-deoxyadenosine [periplasm] + proton [periplasm] <-> 2-deoxyadenosine [cytosol] + proton [cytosol]

404. Diclofenac Acyl Glucuronide diffusion extracellular to periplasm
   Diclofenac Acyl Glucuronide [extracellular space] <-> Diclofenac Acyl Glucuronide [periplasm]

405. Glucuronate transport in via proton symport Diclofenac Acyl Glucuronide, periplasmatic
   Diclofenac Acyl Glucuronide [periplasm] + proton [periplasm] -> Diclofenac Acyl Glucuronide [cytosol] + proton [cytosol]

406. beta-glucuronidase reaction product export Diclofenac, periplasmatic
   Diclofenac [cytosol] -> Diclofenac [periplasm]

407. Diclofenac diffusion extracellular to periplasm
   Diclofenac [extracellular space] <-> Diclofenac [periplasm]

408. deoxycholic acid diffusion extracellular to periplasm
   deoxycholic acid [extracellular space] <-> deoxycholic acid [periplasm]

409. Deoxycytidine diffusion extracellular to periplasm
   Deoxycytidine [extracellular space] <-> Deoxycytidine [periplasm]

410. deoxycytidine transport in via proton symport reversible, periplasmatic
   Deoxycytidine [periplasm] + proton [periplasm] <-> Deoxycytidine [cytosol] + proton [cytosol]

411. Di-N-Desethylamiodarone Glucuronide Conjugate (DDEA_Glc)  diffusion extracellular to periplasm
   Di-N-Desethylamiodarone Glucuronide Conjugate (DDEA_Glc) [extracellular space] <-> Di-N-Desethylamiodarone Glucuronide Conjugate (DDEA_Glc) [periplasm]

412. Glucuronate transport in via proton symport Di-N-Desethylamiodarone Glucuronide Conjugate (DDEA_Glc), periplasmatic
   Di-N-Desethylamiodarone Glucuronide Conjugate (DDEA_Glc) [periplasm] + proton [periplasm] -> Di-N-Desethylamiodarone Glucuronide Conjugate (DDEA_Glc) [cytosol] + proton [cytosol]

413. beta-glucuronidase reaction product export Di-N-Desethylamiodarone (DDEA), periplasmatic
   Di-N-Desethylamiodarone (DDEA) [cytosol] -> Di-N-Desethylamiodarone (DDEA) [periplasm]

414. Di-N-Desethylamiodarone (DDEA)  diffusion extracellular to periplasm
   Di-N-Desethylamiodarone (DDEA) [extracellular space] <-> Di-N-Desethylamiodarone (DDEA) [periplasm]

415. Desmethylastemozole Glucuronide diffusion extracellular to periplasm
   Desmethylastemozole Glucuronide [extracellular space] <-> Desmethylastemozole Glucuronide [periplasm]

416. Glucuronate transport in via proton symport Desmethylastemozole Glucuronide, periplasmatic
   Desmethylastemozole Glucuronide [periplasm] + proton [periplasm] -> Desmethylastemozole Glucuronide [cytosol] + proton [cytosol]

417. beta-glucuronidase reaction product export Desmethylastemizole, periplasmatic
   Desmethylastemizole [cytosol] -> Desmethylastemizole [periplasm]

418. Desmethylastemizole diffusion extracellular to periplasm
   Desmethylastemizole [extracellular space] <-> Desmethylastemizole [periplasm]

419. Gemcitabine diffusion extracellular to periplasm
   Gemcitabine [extracellular space] <-> Gemcitabine [periplasm]

420. Cytidine Deaminase (Gemcitabine), periplasmatic
   Gemcitabine + Water + proton -> 2,2-Difluorodeoxyuridine + Ammonium  (periplasm)

421. 2,2-Difluorodeoxyuridine diffusion extracellular to periplasm
   2,2-Difluorodeoxyuridine [extracellular space] <-> 2,2-Difluorodeoxyuridine [periplasm]

422. glycochenodeoxycholate diffusion extracellular to periplasm
   glycochenodeoxycholate [extracellular space] <-> glycochenodeoxycholate [periplasm]

423. Deoxyguanosine diffusion extracellular to periplasm
   Deoxyguanosine [extracellular space] <-> Deoxyguanosine [periplasm]

424. deoxyguanosine transport in via proton symport, periplasmatic
   Deoxyguanosine [periplasm] + proton [periplasm] -> Deoxyguanosine [cytosol] + proton [cytosol]

425. 5,6-Dihydro-5-fluorouracil diffusion extracellular to periplasm
   5,6-Dihydro-5-fluorouracil [extracellular space] <-> 5,6-Dihydro-5-fluorouracil [periplasm]

426. 5,6-Dihydro 5-Fluoro Uracil Transport via Faciliated Diffusion, periplasmatic
   5,6-Dihydro-5-fluorouracil [periplasm] <-> 5,6-Dihydro-5-fluorouracil [cytosol]

427. 2,3-dihydroxicinnamic acid diffusion extracellular to periplasm
   2,3-dihydroxicinnamic acid [extracellular space] <-> 2,3-dihydroxicinnamic acid [periplasm]

428. 2,3-dihydroxicinnamic acid transport in via proton symport reversible, periplasmatic
   2,3-dihydroxicinnamic acid [periplasm] + proton [periplasm] <-> 2,3-dihydroxicinnamic acid [cytosol] + proton [cytosol]

429. 3-(2,3-Dihydroxyphenyl)propanoate diffusion extracellular to periplasm
   3-(2,3-Dihydroxyphenyl)propanoate [extracellular space] <-> 3-(2,3-Dihydroxyphenyl)propanoate [periplasm]

430. 3-(2,3-Dihydroxyphenyl)propanoate transport in via proton symport reversible, periplasmatic
   3-(2,3-Dihydroxyphenyl)propanoate [periplasm] + proton [periplasm] <-> 3-(2,3-Dihydroxyphenyl)propanoate [cytosol] + proton [cytosol]

431. Digoxin 16-Glucuronide diffusion extracellular to periplasm
   Digoxin 16-Glucuronide [extracellular space] <-> Digoxin 16-Glucuronide [periplasm]

432. Glucuronate transport in via proton symport Digoxin 16-Glucuronide, periplasmatic
   Digoxin 16-Glucuronide [periplasm] + proton [periplasm] -> Digoxin 16-Glucuronide [cytosol] + proton [cytosol]

433. beta-glucuronidase reaction product export Digoxin, periplasmatic
   Digoxin [cytosol] -> Digoxin [periplasm]

434. Digoxin diffusion extracellular to periplasm
   Digoxin [extracellular space] <-> Digoxin [periplasm]

435. Deoxyinosine diffusion extracellular to periplasm
   Deoxyinosine [extracellular space] <-> Deoxyinosine [periplasm]

436. deoxyinosine transport in via proton symport, periplasmatic
   Deoxyinosine [periplasm] + proton [periplasm] -> Deoxyinosine [cytosol] + proton [cytosol]

437. Deleobuvir Glucuronide diffusion extracellular to periplasm
   Deleobuvir Glucuronide [extracellular space] <-> Deleobuvir Glucuronide [periplasm]

438. Glucuronate transport in via proton symport Deleobuvir Glucuronide, periplasmatic
   Deleobuvir Glucuronide [periplasm] + proton [periplasm] -> Deleobuvir Glucuronide [cytosol] + proton [cytosol]

439. beta-glucuronidase reaction product export Deleobuvir, periplasmatic
   Deleobuvir [cytosol] -> Deleobuvir [periplasm]

440. Deleobuvir diffusion extracellular to periplasm
   Deleobuvir [extracellular space] <-> Deleobuvir [periplasm]

441. Dimethylamine diffusion extracellular to periplasm
   Dimethylamine [extracellular space] <-> Dimethylamine [periplasm]

442. Dimethylamine transport via proton symport, reversible, periplasmatic
   Dimethylamine [periplasm] + proton [periplasm] <-> Dimethylamine [cytosol] + proton [cytosol]

443. Dimethyl sulfoxide diffusion extracellular to periplasm
   Dimethyl sulfoxide [extracellular space] <-> Dimethyl sulfoxide [periplasm]

444. Dimethyl sulfide diffusion extracellular to periplasm
   Dimethyl sulfide [extracellular space] <-> Dimethyl sulfide [periplasm]

445. beta-glucuronidase reaction product export 5-O-Desmethyl Donepezil, periplasmatic
   5-O-Desmethyl Donepezil [cytosol] -> 5-O-Desmethyl Donepezil [periplasm]

446. 5-O-Desmethyl Donepezil diffusion extracellular to periplasm
   5-O-Desmethyl Donepezil [extracellular space] <-> 5-O-Desmethyl Donepezil [periplasm]

447. beta-glucuronidase reaction product export 6-O-Desmethyldonepezil, periplasmatic
   6-O-Desmethyldonepezil [cytosol] -> 6-O-Desmethyldonepezil [periplasm]

448. 6-O-Desmethyldonepezil diffusion extracellular to periplasm
   6-O-Desmethyldonepezil [extracellular space] <-> 6-O-Desmethyldonepezil [periplasm]

449. Donepezil Metabolite M11 diffusion extracellular to periplasm
   Donepezil Metabolite M11 [extracellular space] <-> Donepezil Metabolite M11 [periplasm]

450. Glucuronate transport in via proton symport Donepezil Metabolite M11, periplasmatic
   Donepezil Metabolite M11 [periplasm] + proton [periplasm] -> Donepezil Metabolite M11 [cytosol] + proton [cytosol]

451. Donepezil Metabolite M12 diffusion extracellular to periplasm
   Donepezil Metabolite M12 [extracellular space] <-> Donepezil Metabolite M12 [periplasm]

452. Glucuronate transport in via proton symport Donepezil Metabolite M12, periplasmatic
   Donepezil Metabolite M12 [periplasm] + proton [periplasm] -> Donepezil Metabolite M12 [cytosol] + proton [cytosol]

453. Donepezil Metabolite M13 diffusion extracellular to periplasm
   Donepezil Metabolite M13 [extracellular space] <-> Donepezil Metabolite M13 [periplasm]

454. Glucuronate transport in via proton symport Donepezil Metabolite M13, periplasmatic
   Donepezil Metabolite M13 [periplasm] + proton [periplasm] -> Donepezil Metabolite M13 [cytosol] + proton [cytosol]

455. Donepezil Metabolite M14 diffusion extracellular to periplasm
   Donepezil Metabolite M14 [extracellular space] <-> Donepezil Metabolite M14 [periplasm]

456. Glucuronate transport in via proton symport Donepezil Metabolite M14, periplasmatic
   Donepezil Metabolite M14 [periplasm] + proton [periplasm] -> Donepezil Metabolite M14 [cytosol] + proton [cytosol]

457. beta-glucuronidase reaction product export Donepezil Metabolite M9, periplasmatic
   Donepezil Metabolite M9 [cytosol] -> Donepezil Metabolite M9 [periplasm]

458. Donepezil Metabolite M9 diffusion extracellular to periplasm
   Donepezil Metabolite M9 [extracellular space] <-> Donepezil Metabolite M9 [periplasm]

459. Etravarine Dihydroxylated Glucuronide diffusion extracellular to periplasm
   Etravarine Dihydroxylated Glucuronide [extracellular space] <-> Etravarine Dihydroxylated Glucuronide [periplasm]

460. Glucuronate transport in via proton symport Etravarine Dihydroxylated Glucuronide, periplasmatic
   Etravarine Dihydroxylated Glucuronide [periplasm] + proton [periplasm] -> Etravarine Dihydroxylated Glucuronide [cytosol] + proton [cytosol]

461. beta-glucuronidase reaction product export Etravarine Dihydroxylated (M4  M5  M6), periplasmatic
   Etravarine Dihydroxylated (M4, M5, M6) [cytosol] -> Etravarine Dihydroxylated (M4, M5, M6) [periplasm]

462. Etravarine Dihydroxylated (M4, M5, M6) diffusion extracellular to periplasm
   Etravarine Dihydroxylated (M4, M5, M6) [extracellular space] <-> Etravarine Dihydroxylated (M4, M5, M6) [periplasm]

463. Dihydroxyvoriconazole Glucuronide diffusion extracellular to periplasm
   Dihydroxyvoriconazole Glucuronide [extracellular space] <-> Dihydroxyvoriconazole Glucuronide [periplasm]

464. Glucuronate transport in via proton symport Dihydroxyvoriconazole Glucuronide, periplasmatic
   Dihydroxyvoriconazole Glucuronide [periplasm] + proton [periplasm] -> Dihydroxyvoriconazole Glucuronide [cytosol] + proton [cytosol]

465. beta-glucuronidase reaction product export Dihydroxyvoriconazole, periplasmatic
   Dihydroxyvoriconazole [cytosol] -> Dihydroxyvoriconazole [periplasm]

466. Dihydroxyvoriconazole diffusion extracellular to periplasm
   Dihydroxyvoriconazole [extracellular space] <-> Dihydroxyvoriconazole [periplasm]

467. 2-deoxy-D-ribose diffusion extracellular to periplasm
   2-deoxy-D-ribose [extracellular space] <-> 2-deoxy-D-ribose [periplasm]

468. Deoxyribose transport via ABC system, periplasmatic
   ATP [cytosol] + 2-deoxy-D-ribose [periplasm] + Water [cytosol] -> ADP [cytosol] + 2-deoxy-D-ribose [cytosol] + proton [cytosol] + hydrogenphosphate [cytosol]

469. Deoxyuridine diffusion extracellular to periplasm
   Deoxyuridine [extracellular space] <-> Deoxyuridine [periplasm]

470. deoxyuridine transport in via proton symport, periplasmatic
   Deoxyuridine [periplasm] + proton [periplasm] -> Deoxyuridine [cytosol] + proton [cytosol]

471. Dextrorphan O-Glucuronide diffusion extracellular to periplasm
   Dextrorphan O-Glucuronide [extracellular space] <-> Dextrorphan O-Glucuronide [periplasm]

472. Glucuronate transport in via proton symport Dextrorphan O-Glucuronide, periplasmatic
   Dextrorphan O-Glucuronide [periplasm] + proton [periplasm] -> Dextrorphan O-Glucuronide [cytosol] + proton [cytosol]

473. beta-glucuronidase reaction product export Dextrorphan, periplasmatic
   Dextrorphan [cytosol] -> Dextrorphan [periplasm]

474. Dextrorphan diffusion extracellular to periplasm
   Dextrorphan [extracellular space] <-> Dextrorphan [periplasm]

475. Efavirenz Glucuronide diffusion extracellular to periplasm
   Efavirenz Glucuronide [extracellular space] <-> Efavirenz Glucuronide [periplasm]

476. Glucuronate transport in via proton symport Efavirenz Glucuronide, periplasmatic
   Efavirenz Glucuronide [periplasm] + proton [periplasm] -> Efavirenz Glucuronide [cytosol] + proton [cytosol]

477. beta-glucuronidase reaction product export Efavirenz, periplasmatic
   Efavirenz [cytosol] -> Efavirenz [periplasm]

478. Efavirenz diffusion extracellular to periplasm
   Efavirenz [extracellular space] <-> Efavirenz [periplasm]

479. Eltrombopag Glucuronide (M2) diffusion extracellular to periplasm
   Eltrombopag Glucuronide (M2) [extracellular space] <-> Eltrombopag Glucuronide (M2) [periplasm]

480. Glucuronate transport in via proton symport Eltrombopag Glucuronide (M2), periplasmatic
   Eltrombopag Glucuronide (M2) [periplasm] + proton [periplasm] -> Eltrombopag Glucuronide (M2) [cytosol] + proton [cytosol]

481. Eltrombopag M3 (Glucuronide Conjugate) diffusion extracellular to periplasm
   Eltrombopag M3 (Glucuronide Conjugate) [extracellular space] <-> Eltrombopag M3 (Glucuronide Conjugate) [periplasm]

482. Glucuronate transport in via proton symport Eltrombopag M3 (Glucuronide Conjugate), periplasmatic
   Eltrombopag M3 (Glucuronide Conjugate) [periplasm] + proton [periplasm] -> Eltrombopag M3 (Glucuronide Conjugate) [cytosol] + proton [cytosol]

483. Eltrombopag M4 (Glucuronide Conjugate) diffusion extracellular to periplasm
   Eltrombopag M4 (Glucuronide Conjugate) [extracellular space] <-> Eltrombopag M4 (Glucuronide Conjugate) [periplasm]

484. Glucuronate transport in via proton symport Eltrombopag M4 (Glucuronide Conjugate), periplasmatic
   Eltrombopag M4 (Glucuronide Conjugate) [periplasm] + proton [periplasm] -> Eltrombopag M4 (Glucuronide Conjugate) [cytosol] + proton [cytosol]

485. beta-glucuronidase reaction product export Eltrombopag, periplasmatic
   Eltrombopag [cytosol] -> Eltrombopag [periplasm]

486. Eltrombopag diffusion extracellular to periplasm
   Eltrombopag [extracellular space] <-> Eltrombopag [periplasm]

487. 17beta-estradiol 3-glucosiduronic acid diffusion extracellular to periplasm
   17beta-estradiol 3-glucosiduronic acid [extracellular space] <-> 17beta-estradiol 3-glucosiduronic acid [periplasm]

488. Glucuronate transport in via proton symport estradiol-17-glucuronide, periplasmatic
   17beta-estradiol 3-glucosiduronic acid [periplasm] + proton [periplasm] -> 17beta-estradiol 3-glucosiduronic acid [cytosol] + proton [cytosol]

489. beta-glucuronidase reaction product export estradiol, periplasmatic
   Estradiol c [cytosol] -> Estradiol c [periplasm]

490. estradiol diffusion extracellular to periplasm
   Estradiol c [extracellular space] <-> Estradiol c [periplasm]

491. 16-Glucuronide-estriol diffusion extracellular to periplasm
   16-Glucuronide-estriol [extracellular space] <-> 16-Glucuronide-estriol [periplasm]

492. Glucuronate transport in via proton symport estriol-16-glucuronide, periplasmatic
   16-Glucuronide-estriol [periplasm] + proton [periplasm] -> 16-Glucuronide-estriol [cytosol] + proton [cytosol]

493. beta-glucuronidase reaction product export estriol, periplasmatic
   Estriol c [cytosol] -> Estriol c [periplasm]

494. estriol diffusion extracellular to periplasm
   Estriol c [extracellular space] <-> Estriol c [periplasm]

495. estrone 3-glucosiduronic acid diffusion extracellular to periplasm
   estrone 3-glucosiduronic acid [extracellular space] <-> estrone 3-glucosiduronic acid [periplasm]

496. Glucuronate transport in via proton symport Estrone-3-glucuronide, periplasmatic
   estrone 3-glucosiduronic acid [periplasm] + proton [periplasm] -> estrone 3-glucosiduronic acid [cytosol] + proton [cytosol]

497. estrone diffusion extracellular to periplasm
   Estrone cytosol [extracellular space] <-> Estrone cytosol [periplasm]

498. beta-glucuronidase reaction product export estrone, periplasmatic
   Estrone cytosol [cytosol] -> Estrone cytosol [periplasm]

499. etha[c] diffusion extracellular to periplasm
   Ethanolamine [extracellular space] <-> Ethanolamine [periplasm]

500. Ethanolamine transport in via proton symport, periplasmatic
   Ethanolamine [periplasm] + proton [periplasm] -> Ethanolamine [cytosol] + proton [cytosol]

501. ethanesulfonate diffusion extracellular to periplasm
   ethanesulfonate [extracellular space] <-> ethanesulfonate [periplasm]

502. ethanesulfonate transport via ABC system, periplasmatic
   ATP [cytosol] + ethanesulfonate [periplasm] + Water [cytosol] -> ADP [cytosol] + ethanesulfonate [cytosol] + proton [cytosol] + hydrogenphosphate [cytosol]

503. ethanol diffusion extracellular to periplasm
   Ethanol [extracellular space] <-> Ethanol [periplasm]

504. ethanol reversible transport via proton symport, periplasmatic
   Ethanol [periplasm] + proton [periplasm] <-> Ethanol [cytosol] + proton [cytosol]

505. Ezetimibe Glucuronide diffusion extracellular to periplasm
   Ezetimibe Glucuronide [extracellular space] <-> Ezetimibe Glucuronide [periplasm]

506. Glucuronate transport in via proton symport Ezetimibe Glucuronide, periplasmatic
   Ezetimibe Glucuronide [periplasm] + proton [periplasm] -> Ezetimibe Glucuronide [cytosol] + proton [cytosol]

507. beta-glucuronidase reaction product export Ezetimibe, periplasmatic
   Ezetimibe [cytosol] -> Ezetimibe [periplasm]

508. Ezetimibe diffusion extracellular to periplasm
   Ezetimibe [extracellular space] <-> Ezetimibe [periplasm]

509. formaldehyde diffusion extracellular to periplasm
   formaldehyde [extracellular space] <-> formaldehyde [periplasm]

510. Free Diffusion, periplasmatic
   formaldehyde [periplasm] <-> formaldehyde [cytosol]

511. 5-Fluorocytosine diffusion extracellular to periplasm
   5-Fluorocytosine [extracellular space] <-> 5-Fluorocytosine [periplasm]

512. 5-fluorocytosine transport via Faciliated Diffusion, periplasmatic
   5-Fluorocytosine [periplasm] <-> 5-Fluorocytosine [cytosol]

513. Fe2+ diffusion extracellular to periplasm
   Fe2+ [extracellular space] <-> Fe2+ [periplasm]

514. iron (II) transport via ABC system, periplasmatic
   ATP [cytosol] + Fe2+ [periplasm] + Water [cytosol] -> ADP [cytosol] + Fe2+ [cytosol] + proton [cytosol] + hydrogenphosphate [cytosol]

515. Fe3+ diffusion extracellular to periplasm
   Fe3+ [extracellular space] <-> Fe3+ [periplasm]

516. iron (III) transport via ABC system, periplasmatic, EC 3.6.3.30
   ATP [cytosol] + Fe3+ [periplasm] + Water [cytosol] -> ADP [cytosol] + Fe3+ [cytosol] + proton [cytosol] + hydrogenphosphate [cytosol]

517. iron III transport, periplasmatic
   Fe3+ [periplasm] -> Fe3+ [cytosol]

518. Ferrichrome diffusion extracellular to periplasm
   Ferrichrome [extracellular space] <-> Ferrichrome [periplasm]

519. Ferrichrome transport via ABC module, periplasmatic, EC 3.6.3.34
   ATP [cytosol] + Ferrichrome [periplasm] + Water [cytosol] -> ADP [cytosol] + Ferrichrome [cytosol] + proton [cytosol] + hydrogenphosphate [cytosol]

520. Folate secretion, periplasmatic
   Folate [cytosol] -> Folate [periplasm]

521. Folate diffusion extracellular to periplasm
   Folate [extracellular space] <-> Folate [periplasm]

522. Formate diffusion extracellular to periplasm
   Formate [extracellular space] <-> Formate [periplasm]

523. formate transport in via proton symport, periplasmatic
   Formate [periplasm] + proton [periplasm] <-> Formate [cytosol] + proton [cytosol]

524. D-Fructuronate diffusion extracellular to periplasm
   D-Fructuronate [extracellular space] <-> D-Fructuronate [periplasm]

525. D-fructuronate transport via proton symport, reversible, periplasmatic
   D-Fructuronate [periplasm] + proton [periplasm] <-> D-Fructuronate [cytosol] + proton [cytosol]

526. D-Fructose diffusion extracellular to periplasm
   D-Fructose [extracellular space] <-> D-Fructose [periplasm]

527. D-fructose transport via PEP:Pyr PTS, periplasmatic
   D-Fructose [periplasm] + Phosphoenolpyruvate [cytosol] -> D-Fructose 1-phosphate [cytosol] + Pyruvate [cytosol]

528. L-Fucose 1-phosphate diffusion extracellular to periplasm
   L-Fucose 1-phosphate [extracellular space] <-> L-Fucose 1-phosphate [periplasm]

529. Fucose 1-phosphate transport via phosphate antiport, periplasmatic
   L-Fucose 1-phosphate [periplasm] + 2 hydrogenphosphate [cytosol] <-> L-Fucose 1-phosphate [cytosol] + 2 hydrogenphosphate [periplasm]

530. Fumarate diffusion extracellular to periplasm
   Fumarate [extracellular space] <-> Fumarate [periplasm]

531. Fumarate transport via proton symport (2 H), periplasmatic
   Fumarate [periplasm] + 2 proton [periplasm] -> Fumarate [cytosol] + 2 proton [cytosol]

532. Fumarate transport via diffusion, periplasmatic
   Fumarate [cytosol] <-> Fumarate [periplasm]

533. fumarate irreversible transport via symport, periplasmatic
   Fumarate [periplasm] + proton [periplasm] -> Fumarate [cytosol] + proton [cytosol]

534. fluvstatin-glucuronide diffusion extracellular to periplasm
   fluvstatin-glucuronide [extracellular space] <-> fluvstatin-glucuronide [periplasm]

535. Glucuronate transport in via proton symport fluvstatin-glucuronide, periplasmatic
   fluvstatin-glucuronide [periplasm] + proton [periplasm] -> fluvstatin-glucuronide [cytosol] + proton [cytosol]

536. des-isopropyl-dihydro-fluvastatin-tetranor-glucuronide diffusion extracellular to periplasm
   des-isopropyl-dihydro-fluvastatin-tetranor-glucuronide [extracellular space] <-> des-isopropyl-dihydro-fluvastatin-tetranor-glucuronide [periplasm]

537. Glucuronate transport in via proton symport des-isopropyl-dihydro-fluvastatin-tetranor-glucuronide, periplasmatic
   des-isopropyl-dihydro-fluvastatin-tetranor-glucuronide [periplasm] + proton [periplasm] -> des-isopropyl-dihydro-fluvastatin-tetranor-glucuronide [cytosol] + proton [cytosol]

538. beta-glucuronidase reaction product export des-isopropyl-dihydro-fluvastatin-tetranor, periplasmatic
   des-isopropyl-dihydro-fluvastatin-tetranor [cytosol] -> des-isopropyl-dihydro-fluvastatin-tetranor [periplasm]

539. des-isopropyl-dihydro-fluvastatin-tetranor diffusion extracellular to periplasm
   des-isopropyl-dihydro-fluvastatin-tetranor [extracellular space] <-> des-isopropyl-dihydro-fluvastatin-tetranor [periplasm]

540. beta-glucuronidase reaction product export fluvastatin, periplasmatic
   fluvastatin [cytosol] -> fluvastatin [periplasm]

541. fluvastatin diffusion extracellular to periplasm
   fluvastatin [extracellular space] <-> fluvastatin [periplasm]

542. D-Glucose 6-phosphate diffusion extracellular to periplasm
   D-Glucose 6-phosphate [extracellular space] <-> D-Glucose 6-phosphate [periplasm]

543. Glucose-6-phosphate transport via phosphate antiport, periplasmatic
   D-Glucose 6-phosphate [periplasm] + 2 hydrogenphosphate [cytosol] -> D-Glucose 6-phosphate [cytosol] + 2 hydrogenphosphate [periplasm]

544. D-Galactonate diffusion extracellular to periplasm
   D-Galactonate [extracellular space] <-> D-Galactonate [periplasm]

545. D-galactonate transport via proton symport, reversible, periplasmatic
   D-Galactonate [periplasm] + proton [periplasm] <-> D-Galactonate [cytosol] + proton [cytosol]

546. D-Galactarate diffusion extracellular to periplasm
   D-Galactarate [extracellular space] <-> D-Galactarate [periplasm]

547. galactarate transport in via proton symport, periplasmatic
   D-Galactarate [periplasm] + proton [periplasm] <-> D-Galactarate [cytosol] + proton [cytosol]

548. galactitol diffusion extracellular to periplasm
   galactitol [extracellular space] <-> galactitol [periplasm]

549. Galactitol transport via PEP:Pyr PTS, periplasmatic
   galactitol [periplasm] + Phosphoenolpyruvate [cytosol] -> Galactitol 1-phosphate [cytosol] + Pyruvate [cytosol]

550. galacturonate transport in via proton symport, periplasmatic
   D-Galacturonate [cytosol] + proton [cytosol] <-> D-Galacturonate [periplasm] + proton [periplasm]

551. D-Galacturonate diffusion extracellular to periplasm
   D-Galacturonate [extracellular space] <-> D-Galacturonate [periplasm]

552. D-Galactose diffusion extracellular to periplasm
   D-Galactose [extracellular space] <-> D-Galactose [periplasm]

553. D-galactose transport via ABC system, periplasmatic, EC 3.6.3.17
   ATP [cytosol] + D-Galactose [periplasm] + Water [cytosol] -> ADP [cytosol] + D-Galactose [cytosol] + proton [cytosol] + hydrogenphosphate [cytosol]

554. Galactose Transport (Uniport), periplasmatic
   D-Galactose [periplasm] <-> D-Galactose [cytosol]

555. D-Galactose Transport via Proton Symport, periplasmatic
   D-Galactose [periplasm] + 2 proton [periplasm] -> D-Galactose [cytosol] + 2 proton [cytosol]

556. D-Glucosamine diffusion extracellular to periplasm
   D-Glucosamine [extracellular space] <-> D-Glucosamine [periplasm]

557. D-glucosamine transport via PEP:Pyr PTS, periplasmatic
   D-Glucosamine [periplasm] + Phosphoenolpyruvate [cytosol] -> D-Glucosamine 6-phosphate [cytosol] + Pyruvate [cytosol]

558. gamma-butyrobetaine transport, periplasmatic
   gamma-butyrobetaine [cytosol] -> gamma-butyrobetaine [periplasm]

559. Glycocholate diffusion extracellular to periplasm
   glycocholate [extracellular space] <-> glycocholate [periplasm]

560. glucuronide-conjugate of 3-methoxy-acetaminophen diffusion extracellular to periplasm
   glucuronide-conjugate of 3-methoxy-acetaminophen [extracellular space] <-> glucuronide-conjugate of 3-methoxy-acetaminophen [periplasm]

561. Glucuronate transport in via proton symport glucuronide-conjugate of 3-methoxy-acetaminophen, periplasmatic
   glucuronide-conjugate of 3-methoxy-acetaminophen [periplasm] + proton [periplasm] -> glucuronide-conjugate of 3-methoxy-acetaminophen [cytosol] + proton [cytosol]

562. D-gluconate diffusion extracellular to periplasm
   D-gluconate [extracellular space] <-> D-gluconate [periplasm]

563. D-gluconate transport via proton symport, reversible, periplasmatic
   D-gluconate [periplasm] + proton [periplasm] <-> D-gluconate [cytosol] + proton [cytosol]

564. D-glucarate(2-) diffusion extracellular to periplasm
   D-glucarate(2-) [extracellular space] <-> D-glucarate(2-) [periplasm]

565. glucarate transport in via proton symport, periplasmatic
   D-glucarate(2-) [periplasm] + proton [periplasm] <-> D-glucarate(2-) [cytosol] + proton [cytosol]

566. D-glucuronate diffusion extracellular to periplasm
   D-glucuronate [extracellular space] <-> D-glucuronate [periplasm]

567. glucuronate transport in via proton symport, periplasmatic
   D-glucuronate [periplasm] + proton [periplasm] <-> D-glucuronate [cytosol] + proton [cytosol]

568. D-glucose diffusion extracellular to periplasm
   D-glucose [extracellular space] <-> D-glucose [periplasm]

569. D-glucose transport via ABC system, periplasmatic, EC 3.6.3.17
   ATP [cytosol] + D-glucose [periplasm] + Water [cytosol] -> ADP [cytosol] + D-glucose [cytosol] + proton [cytosol] + hydrogenphosphate [cytosol]

570. D-glucose transport via PEP:Pyr PTS, periplasmatic
   D-glucose [periplasm] + Phosphoenolpyruvate [cytosol] -> D-Glucose 6-phosphate [cytosol] + Pyruvate [cytosol]

571. D-glucose transport in via proton symport, periplasmatic
   D-glucose [periplasm] + proton [periplasm] -> D-glucose [cytosol] + proton [cytosol]

572. L-glutamine diffusion extracellular to periplasm
   L-glutamine [extracellular space] <-> L-glutamine [periplasm]

573. L-glutamine transport via ABC system, periplasmatic, EC 3.6.3.21
   ATP [cytosol] + L-glutamine [periplasm] + Water [cytosol] -> ADP [cytosol] + L-glutamine [cytosol] + proton [cytosol] + hydrogenphosphate [cytosol]

574. L-glutamine reversible transport via proton symport, periplasmatic
   L-glutamine [periplasm] + proton [periplasm] <-> L-glutamine [cytosol] + proton [cytosol]

575. Galantamine Glucuronide diffusion extracellular to periplasm
   Galantamine Glucuronide [extracellular space] <-> Galantamine Glucuronide [periplasm]

576. Glucuronate transport in via proton symport Galantamine Glucuronide, periplasmatic
   Galantamine Glucuronide [periplasm] + proton [periplasm] -> Galantamine Glucuronide [cytosol] + proton [cytosol]

577. beta-glucuronidase reaction product export Galantamine, periplasmatic
   Galantamine [cytosol] -> Galantamine [periplasm]

578. Galantamine diffusion extracellular to periplasm
   Galantamine [extracellular space] <-> Galantamine [periplasm]

579. L-glutamate diffusion extracellular to periplasm
   L-glutamate [extracellular space] <-> L-glutamate [periplasm]

580. L-glutamate transport via ABC system, periplasmatic, EC 3.6.3.21
   ATP [cytosol] + L-glutamate [periplasm] + Water [cytosol] -> ADP [cytosol] + L-glutamate [cytosol] + proton [cytosol] + hydrogenphosphate [cytosol]

581. L-glutamate transport in via proton symport, periplasmatic
   L-glutamate [periplasm] + proton [periplasm] -> L-glutamate [cytosol] + proton [cytosol]

582. Major Facilitator (Mfs) Tcdb:2.A.18.6.3, periplasmatic
   L-glutamate [periplasm] + Sodium [periplasm] -> L-glutamate [cytosol] + Sodium [cytosol]

583. Glycyl-L-asparagine diffusion extracellular to periplasm
   Glycyl-L-asparagine [extracellular space] <-> Glycyl-L-asparagine [periplasm]